Reactions with no subsystem in Vesicomyosocius okutanii subsp. Calyptogena okutanii (strain HA) (part 2 of 3)
Subsystem of Path2Models BMID000000141810, a genome-scale metabolic model of Vesicomyosocius okutanii subsp. Calyptogena okutanii (strain HA). It holds 399 reactions and 209 genes.

reaction | equation | compartment | EC | gene rule | PMID
MNXR64011_i | H(+) + a cis,cis-delta13,31-3-oxo-C50:2-[acp] + NADPH <=> a cis,cis-delta13,31-3-hydroxy C50:2-[acp] + NADP(+) | intracellular | 1.1.1.100 | MetaCyc_GHZZ_821_MONOMER | -
MNXR23868_i | H(+) + NADPH + a 3-oxo-octanoyl-[acp] <=> a (R)-3-hydroxyoctanoyl-[acp] + NADP(+) | intracellular | 1.1.1.100 | - | -
MNXR20007_i | H2O + a trans oct-2-enoyl-[acp] <=> a (R)-3-hydroxyoctanoyl-[acp] | intracellular | 4.2.1.59 | - | -
MNXR64037_i | H(+) + a cis,cis-delta9,21-3-oxo-C40:2-[acp] + NADPH <=> a cis,cis-delta9,21-3-hydroxyC40:2-[acp] + NADP(+) | intracellular | 1.1.1.100 | MetaCyc_GHZZ_821_MONOMER | -
MNXR23871_i | H(+) + NADPH + a 3-oxo-decanoyl-[acp] <=> NADP(+) + an (R)-3-hydroxydecanoyl-[acp] | intracellular | 1.1.1.100 | - | -
MNXR20342_i | H2O + a trans-Δ2-decenoyl-[acp] <=> an (R)-3-hydroxydecanoyl-[acp] | intracellular | 4.2.1.59 | MetaCyc_GHZZ_898_MONOMER | -
MNXR64025_i | H(+) + a cis,cis-delta17,35-3-oxo-C54:2-[acp] + NADPH <=> a cis,cis-delta17,35-3-hydroxyC54:2-[acp] + NADP(+) | intracellular | 1.1.1.100 | MetaCyc_GHZZ_821_MONOMER | -
MNXR64058_i | H(+) + a cis,cis-delta5,17-3-oxo-C36:2-[acp] + NADPH <=> a cis,cis-delta5,17-3-hydroxyC36:2[acp] + NADP(+) | intracellular | 1.1.1.100 | MetaCyc_GHZZ_821_MONOMER | -
MNXR23874_i | H(+) + NADPH + a 3-oxo-dodecanoyl-[acp] <=> a (R)-3-hydroxydodecanoyl-[acp] + NADP(+) | intracellular | 1.1.1.100 | - | -
MNXR23875_i | H2O + a trans dodec-2-enoyl-[acp] <=> a (R)-3-hydroxydodecanoyl-[acp] | intracellular | 4.2.1.59 | - | -
MNXR64075_i | H(+) + a cis,cis-delta11,23-3-oxo-C42:2-[acp] + NADPH <=> a cis,cis-delta11,23-3-hydroxyC42:2-[acp] + NADP(+) | intracellular | 1.1.1.100 | MetaCyc_GHZZ_821_MONOMER | -
MNXR24132_i | H(+) + a trans-Δ3-cis-Δ5-dodecenoyl-[acp] + NADPH <=> a cis-Δ5-dodecenoyl-[acp] + NADP(+) | intracellular | 1.3.1.10 | - | -
MNXR37315_i | a 3-oxo-cis-Δ7-tetradecenoyl-[acp] + CO(2) + holo-[acyl-carrier protein] <=> a cis-Δ5-dodecenoyl-[acp] + a malonyl-[acp] | intracellular | 2.3.1.41 | MetaCyc_GHZZ_445_MONOMER or MetaCyc_GHZZ_520_MONOMER or MetaCyc_GHZZ_899_MONOMER | -
MNXR37883_i | CO(2) + a 3-oxo-dodecanoyl-[acp] + holo-[acyl-carrier protein] <=> a decanoyl-[acp] + a malonyl-[acp] | intracellular | 2.3.1.41 | MetaCyc_GHZZ_445_MONOMER or MetaCyc_GHZZ_520_MONOMER or MetaCyc_GHZZ_899_MONOMER | -
MNXR23951_i | H(+) + NADH(2-) + a trans-Δ2-decenoyl-[acp] <=> a decanoyl-[acp] + NAD(+) | intracellular | 1.3.1.9 | MetaCyc_GHZZ_599_MONOMER | -
MNXR63795_i | H(+) + a decanoyl-[acp] + malonyl-CoA <=> CoA + CO(2) + a 3-oxo-dodecanoyl-[acp] | intracellular | 2.3.1.41 | MetaCyc_GHZZ_445_MONOMER or MetaCyc_GHZZ_520_MONOMER or MetaCyc_GHZZ_899_MONOMER | -
R03758 | 2 H(+) + L-2-amino-3-oxobutanoate <=> ammonioacetone + CO(2) | intracellular | 1.1.1.103 | - | -
MNXR62640_i | 2 H(+) + 2-Methyl-4-amino-5-hydroxymethylpyrimidine diphosphate + 2-(2-carboxy-4-methylthiazol-5-yl)ethyl phosphate <=> diphosphate(3-) + CO(2) + thiamine(1+) monophosphate(2-) | intracellular | 2.5.1.3 | MetaCyc_GHZZ_88_MONOMER | -
MNXR62641_i | 2 H(+) + 2-Methyl-4-amino-5-hydroxymethylpyrimidine diphosphate + (R,Z)- 2-(2-carboxy-4-methylthiazol-5(2H)-ylidene)ethyl phosphate <=> diphosphate(3-) + CO(2) + thiamine(1+) monophosphate(2-) | intracellular | 2.5.1.3 | MetaCyc_GHZZ_88_MONOMER | -
MNXR61836_i | H(+) + glycine + succinyl-CoA <=> CoA + CO(2) + 5-aminolevulinate | intracellular | 2.3.1.37 | MetaCyc_GHZZ_759_MONOMER | -
R09094 | H(+) + formate <=> CO(2) + H2 | intracellular | - | MetaCyc_GHZZ_232_MONOMER | -
MNXR63219_i | H(+) + a 2(R)-hydroperoxy fatty acid <=> CO(2) + H2O + fatty aldehyde | intracellular | - | - | -
MNXR63796_i | H(+) + a dodecanoyl-[acp] + malonyl-CoA <=> CoA + CO(2) + a 3-oxo-myristoyl-[acp] | intracellular | 2.3.1.41 | MetaCyc_GHZZ_445_MONOMER or MetaCyc_GHZZ_520_MONOMER or MetaCyc_GHZZ_899_MONOMER | -
MNXR64018_i | a cis-delta19-C38:1-[acp] + a malonyl-[acp] <=> a cis-delta21-3-oxo-C40:1-[acp] + CO(2) + holo-[acyl-carrier protein] | intracellular | 2.3.1.41 | MetaCyc_GHZZ_445_MONOMER or MetaCyc_GHZZ_520_MONOMER or MetaCyc_GHZZ_899_MONOMER | -
MNXR37887_i | H2O + a palmitoyl-[acp] <=> H(+) + palmitate + holo-[acyl-carrier protein] | intracellular | 3.1.2.14 | - | -
MNXR37202_i | (KDO)2-(palmitoleoyl-myristoyl)-lipid A + holo-[acyl-carrier protein] <=> a myristoyl-[acp] + (KDO)2-(palmitoleoyl)-lipid IVA | intracellular | 2.3.1.- | - | -
MNXR23953_i | H(+) + NADH(2-) + a trans tetradec-2-enoyl-[acp] <=> a myristoyl-[acp] + NAD(+) | intracellular | 1.3.1.9 | - | -
MNXR37201_i | holo-[acyl-carrier protein] + Kdo2-lipid A(6-) <=> (KDO)2-(lauroyl)-lipid IVA + a myristoyl-[acp] | intracellular | 2.3.1.- | - | -
MNXR63797_i | H(+) + a myristoyl-[acp] + malonyl-CoA <=> CoA + CO(2) + a 3-oxo-palmitoyl-[acp] | intracellular | 2.3.1.41 | MetaCyc_GHZZ_445_MONOMER or MetaCyc_GHZZ_520_MONOMER or MetaCyc_GHZZ_899_MONOMER | -
MNXR37885_i | CO(2) + a 3-oxo-palmitoyl-[acp] + holo-[acyl-carrier protein] <=> a myristoyl-[acp] + a malonyl-[acp] | intracellular | 2.3.1.41 | - | -
RXN3O-1803 | a palmitoyl-[acp] + a malonyl-[acp] <=> a 3-oxo-stearoyl-[acp] + CO(2) + holo-[acyl-carrier protein] | intracellular | - | MetaCyc_GHZZ_445_MONOMER or MetaCyc_GHZZ_520_MONOMER or MetaCyc_GHZZ_899_MONOMER | -
MNXR63788_i | H(+) + a palmitoyl-[acp] + malonyl-CoA <=> a 3-oxo-stearoyl-[acp] + CoA + CO(2) | intracellular | 2.3.1.41 | MetaCyc_GHZZ_445_MONOMER or MetaCyc_GHZZ_520_MONOMER or MetaCyc_GHZZ_899_MONOMER | -
MNXR37880_i | CO(2) + a 3-oxo-hexanoyl-[acp] + holo-[acyl-carrier protein] <=> a butyryl-[acp] + a malonyl-[acp] | intracellular | 2.3.1.41 | MetaCyc_GHZZ_445_MONOMER or MetaCyc_GHZZ_520_MONOMER or MetaCyc_GHZZ_899_MONOMER | -
MNXR64033_i | a cis-delta7-C26:1-[acp] + a malonyl-[acp] <=> a cis-delta9-3-oxo-C28:1-[acp] + CO(2) + holo-[acyl-carrier protein] | intracellular | 2.3.1.41 | MetaCyc_GHZZ_445_MONOMER or MetaCyc_GHZZ_520_MONOMER or MetaCyc_GHZZ_899_MONOMER | -
acyl-ACP:sn-glycerol-3-phosphate 1-O-acyltransferase | sn-glycerol 3-phosphate(2-) + acyl-[acyl-carrier protein] <=> 1-acyl-sn-glycerol 3-phosphate + holo-[acyl-carrier protein] | intracellular | 2.3.1.15 | MetaCyc_GHZZ_446_MONOMER | -
MNXR63931_i | a 1,2-diacylglycerol-3-phosphate + holo-[acyl-carrier protein] <=> 1-acyl-sn-glycerol 3-phosphate + a 2,3,4-saturated fatty acyl-[acp] | intracellular | 2.3.1.51 | MetaCyc_GHZZ_449_MONOMER | -
acyl-ACP:1-acyl-sn-glycerol-3-phosphate 2-O-acyltransferase | a 1,2-diacylglycerol-3-phosphate + holo-[acyl-carrier protein] <=> 1-acyl-sn-glycerol 3-phosphate + acyl-[acyl-carrier protein] | intracellular | 2.3.1.51 | MetaCyc_GHZZ_449_MONOMER | -
RXN-13835 | acyl-[acyl-carrier protein] + a reduced flavodoxin + dioxygen <=> a 7-hydroxy-long-chain acyl-[acp]: + an oxidized flavodoxin + H2O | intracellular | - | - | -
RXN-13836 | a 7-hydroxy-long-chain acyl-[acp]: + a reduced flavodoxin + dioxygen <=> a 7,8-dihydroxy-long-chain acyl-[acp]: + an oxidized flavodoxin + H2O | intracellular | - | - | -
MNXR24366_i | H2O + dGTP(3-) + an oxidized flavodoxin <=> a reduced flavodoxin + GTP | intracellular | - | - | -
MNXR24365_i | H2O + dATP + an oxidized flavodoxin <=> ATP + a reduced flavodoxin | intracellular | - | - | -
MNXR24363_i | H2O + dCTP(3-) + an oxidized flavodoxin <=> a reduced flavodoxin + CTP(3-) | intracellular | - | - | -
MNXR24364_i | H2O + an oxidized flavodoxin + dUTP(3-) <=> UTP (3-) + a reduced flavodoxin | intracellular | - | - | -
MNXR14429_i | H(+) + 2 H(+) + UMP(2-) + 2 phosphate <=> UTP (3-) + 2 H2O | intracellular | 3.1.3.2, 3.6.1.29, 3.6.1.5 | - | -
MNXR24870_i | diphosphate(3-) + a uridylylated PII protein <=> a PII protein + UTP (3-) | intracellular | 2.7.7.59 | MetaCyc_GHZZ_437_MONOMER | -
MNXR63932_i | H(+) + a 1,2-diacylglycerol-3-phosphate + CTP(3-) <=> diphosphate(3-) + a CDP-2,3,4-saturated-diacylglycerol | intracellular | 2.7.7.41 | MetaCyc_GHZZ_26_MONOMER | -
MNXR20176_i | a biotinylated [BCCP monomer] + diphosphate(3-) + AMP <=> a [biotin-carboxyl-carrier protein monomer] + ATP + biotin | intracellular | 6.3.4.15 | MetaCyc_GHZZ_879_MONOMER | -
MNXR49040_i | H(+) + biotin + 2 5'-deoxyadenosine + 2 L-methionine zwitterion + an unsulfurated sulfur acceptor <=> dethiobiotin(1-) + 2 S-adenosyl-L-methionine + S-sulfanyl-[acceptor] | intracellular | 2.8.1.6 | MetaCyc_GHZZ_458_MONOMER | -
MNXR49860_i | H(+) + S-adenosyl-L-homocysteine + 5'-deoxyadenosine + L-methionine zwitterion + an unsulfurated sulfur acceptor + 2-methylthio-N-6-isopentyl adenosine-37 tRNA <=> 2 S-adenosyl-L-methionine + N-6-isopentyl adenosine-37 tRNA + S-sulfanyl-[acceptor] | intracellular | 2.8.1.- | MetaCyc_GHZZ_687_MONOMER | -
MNXR49618_i | an L-cysteine desulfurase + S-sulfanyl-[acceptor] <=> an [L-cysteine desulfurase]-S-sulfanyl-L-cysteine + a sulfur acceptor | intracellular | - | MetaCyc_GHZZ_531_MONOMER | -
MNXR22265_i | AMP + an L-cysteine desulfurase + a thiocarboxy-adenylated-[ThiS-Protein] <=> an [L-cysteine desulfurase]-S-sulfanyl-L-cysteine + a carboxy-adenylated-[ThiS sulfur-carrier protein] | intracellular | - | - | -
MNXR24160_i | L-cysteine zwitterion + an L-cysteine desulfurase <=> L-alanine zwitterion + an [L-cysteine desulfurase]-S-sulfanyl-L-cysteine | intracellular | 2.8.1.7 | MetaCyc_GHZZ_531_MONOMER | -
MNXR62633_i | H(+) + L-cysteine zwitterion + a sulfur acceptor <=> L-alanine zwitterion + S-sulfanyl-[acceptor] | intracellular | 2.8.1.7 | MetaCyc_GHZZ_531_MONOMER | -
MNXR49832_i | L-cysteine zwitterion + a [ThiI sulfur-carrier protein]-L-cysteine <=> a [ThiI sulfur-carrier protein]-S-sulfanylcysteine + L-alanine zwitterion | intracellular | 2.8.1.7 | MetaCyc_GHZZ_531_MONOMER | -
MNXR24016_i | a ThiI sulfur-carrier protein + AMP + a thiocarboxy-adenylated-[ThiS-Protein] <=> a [ThiI sulfur-carrier protein]-S-sulfanylcysteine + a carboxy-adenylated-[ThiS sulfur-carrier protein] | intracellular | - | - | -
MNXR24017_i | diphosphate(3-) + a carboxy-adenylated-[ThiS sulfur-carrier protein] <=> a ThiS sulfur-carrier protein + ATP | intracellular | 2.7.7.73 | - | -
MNXR24802_i | 2-iminoacetate + 1-deoxy-D-xylulose 5-phosphate(2-) + a thiocarboxy-adenylated-[ThiS-Protein] <=> a ThiS sulfur-carrier protein + 2 H2O + (R,Z)- 2-(2-carboxy-4-methylthiazol-5(2H)-ylidene)ethyl phosphate | intracellular | 2.8.1.10 | MetaCyc_GHZZ_758_MONOMER | -
MNXR23690_i | H(+) + menaquinone-7 + S-adenosyl-L-homocysteine <=> demethylmenaquinone-7 + S-adenosyl-L-methionine | intracellular | 2.1.1.163 | MetaCyc_GHZZ_963_MONOMER | -
MNXR23710_i | H(+) + S-adenosyl-L-homocysteine + menaquinol-6 <=> S-adenosyl-L-methionine + demethylmenaquinol-6 | intracellular | 2.1.1.163 | MetaCyc_GHZZ_963_MONOMER | -
MNXR19361_i | H(+) + S-adenosyl-L-homocysteine + a protein L-β-isoaspartate α-methyl ester <=> S-adenosyl-L-methionine + a [protein]-L-β-isoaspartate | intracellular | 2.1.1.77 | MetaCyc_GHZZ_864_MONOMER | -
MNXR710_i | H(+) + S-adenosyl-L-homocysteine + menaquinol-8 <=> S-adenosyl-L-methionine + 2-demethylmenaquinol-8 | intracellular | 2.1.1.163 | MetaCyc_GHZZ_963_MONOMER | -
S-adenosyl-L-methionine:tRNA 5-methylaminomethyl-2-thiouridine methyltransferase | H(+) + S-adenosyl-L-homocysteine + tRNA containing 5-methylaminomethyl-2-thiouridylate <=> S-adenosyl-L-methionine + a tRNA containing 5-aminomethyl-2-thiouridine | intracellular | 2.1.1.61 | MetaCyc_GHZZ_690_MONOMER | -
MNXR23725_i | H(+) + S-adenosyl-L-homocysteine + ubiquinol-10 <=> S-adenosyl-L-methionine + 3-demethylubiquinol-10 | intracellular | 2.1.1.64 | MetaCyc_GHZZ_560_MONOMER | -
MNXR1632_i | H(+) + S-adenosyl-L-homocysteine + ubiquinol-8 <=> S-adenosyl-L-methionine + 3-demethylubiquinol-8 | intracellular | 2.1.1.64 | MetaCyc_GHZZ_560_MONOMER | -
MNXR21696_i | H(+) + an ubiquinol + S-adenosyl-L-homocysteine <=> S-adenosyl-L-methionine + a demethylated ubiquinol | intracellular | 2.1.1.64 | MetaCyc_GHZZ_560_MONOMER | -
MNXR23718_i | H(+) + ubiquinol-7 + S-adenosyl-L-homocysteine <=> S-adenosyl-L-methionine + 3-demethylubiquinol-7 | intracellular | 2.1.1.64 | - | -
MNXR35271_i | H(+) + S-adenosyl-L-homocysteine + ubiquinol-9 <=> S-adenosyl-L-methionine + 3-demethylubiquinol-9 | intracellular | 2.1.1.64 | - | -
MNXR13760_i | H(+) + S-adenosyl-L-homocysteine + ubiquinol-6 <=> S-adenosyl-L-methionine + 3-demethylubiquinol-6 | intracellular | 2.1.1.64 | MetaCyc_GHZZ_560_MONOMER | -
MNXR57541_i | H(+) + S-adenosyl-L-homocysteine + N1-methylguanine9 in tRNA <=> guanine9 in tRNA + S-adenosyl-L-methionine | intracellular | 2.1.1.221 | MetaCyc_GHZZ_261_MONOMER | -
MNXR57540_i | H(+) + S-adenosyl-L-homocysteine + N1-methylguanine37 in tRNA <=> guanine37 in tRNA + S-adenosyl-L-methionine | intracellular | 2.1.1.228 | MetaCyc_GHZZ_261_MONOMER | -
MNXR24120_i | 2 H(+) + an epoxyqueuosine34 in tRNA + adenine + L-methionine zwitterion <=> a 7-aminomethyl-7-deazaguanosine34 in tRNA + S-adenosyl-L-methionine | intracellular | 2.4.99.17 | MetaCyc_GHZZ_148_MONOMER | -
MNXR63854_i | 7-ammoniomethyl-7-deazaguanine + a guanine34 in tRNA <=> a 7-aminomethyl-7-deazaguanosine34 in tRNA + guanine | intracellular | 2.4.2.29 | MetaCyc_GHZZ_723_MONOMER | -
MNXR62085_i | H(+) + queuine + a guanine34 in tRNA <=> guanine + queuosine at position 34 of a tRNA | intracellular | 2.4.2.29 | MetaCyc_GHZZ_723_MONOMER | -
MNXR49556_i | an epoxyqueuosine34 in tRNA <=> queuosine at position 34 of a tRNA | intracellular | - | - | -
MNXR49698_i | S-adenosyl-L-homocysteine + a methylated methyl acceptor <=> S-adenosyl-L-methionine + a demethylated methyl acceptor | intracellular | 2.1.1.- | - | -
MNXR6043_i | S-adenosyl-L-homocysteine + precorrin-2(7-) <=> S-adenosyl-L-methionine + precorrin-1(8-) | intracellular | 2.1.1.107 | MetaCyc_GHZZ_254_MONOMER | -
S-adenosyl-L-methionine:uroporphyrinogen-III C-methyltransferase | H(+) + S-adenosyl-L-homocysteine + precorrin-1(8-) <=> S-adenosyl-L-methionine + uroporphyrinogen III(8-) | intracellular | 2.1.1.107 | MetaCyc_GHZZ_254_MONOMER | -
MNXR32575_i | H2O + uroporphyrinogen III(8-) <=> hydroxymethylbilane | intracellular | 4.2.1.75 | MetaCyc_GHZZ_777_MONOMER | -
MNXR37222_i | 4 H(+) + H2O + 4 porphobilinogen(1-) <=> 4 H(+) + 4 NH4(+) + hydroxymethylbilane | intracellular | 2.5.1.61 | MetaCyc_GHZZ_711_MONOMER | -
MNXR24226_i | H(+) + NH4(+) <=> NH4(+) | intracellular | - | - | -
MNXR62931_i | H(+) + 2-iminoacetate + H2O <=> NH4(+) + glyoxylate | intracellular | 1.4.3.19 | - | -
MNXR63935_i | Dimethylallyl diphosphate + polynucleotide <=> diphosphate(3-) + a tRNA containing N6-dimethylallyladenosine | intracellular | 2.5.1.75 | MetaCyc_GHZZ_702_MONOMER | -
MNXR63860_i | H(+) + MoO2-molybdopterin cofactor + GTP <=> diphosphate(3-) + Mo(VI)-molybdopterin guanine dinucleotide | intracellular | 2.7.7.77 | MetaCyc_GHZZ_639_MONOMER | -
diphosphate phosphohydrolase | H(+) + 2 phosphate <=> diphosphate(3-) + H2O | intracellular | 3.6.1.1 | MetaCyc_GHZZ_97_MONOMER or MetaCyc_GHZZ_342_MONOMER | -
MNXR63945_i | H(+) + diphosphate(3-) + GTP <=> H(+) + guanosine 3'-diphosphate 5'-triphosphate + H2O | intracellular | 3.1.7.2 | MetaCyc_GHZZ_470_MONOMER | -
MNXR20824_i | H2O + GTP <=> H(+) + diphosphate(3-) + 7,8-dihydro-D-neopterin 2',3'-cyclic phosphate(1-) + formate | intracellular | 3.5.4.n2 | MetaCyc_GHZZ_286_MONOMER | -
Formyl-L-methionyl peptide amidohydrolase | H2O + formyl-L-methionyl peptide <=> H(+) + formate + methionyl peptide | intracellular | 3.5.1.88 | MetaCyc_GHZZ_867_MONOMER | -
glycinamide ribonucleotide transformylase | H(+) + N(2)-formyl-N(1)-(5-phospho-D-ribosyl)glycinamide(2-) + ADP + phosphate <=> ATP + formate + N(1)-(5-phospho-D-ribosyl)glycinamide(1-) | intracellular | 2.1.2.- | MetaCyc_GHZZ_762_MONOMER | -
GTP 7,8-8,9-dihydrolase | H2O + GTP <=> H(+) + formate + 7,8-dihydroneopterin 3'-triphosphate(4-) | intracellular | 3.5.4.16 | MetaCyc_GHZZ_286_MONOMER or MetaCyc_GHZZ_441_MONOMER | -
MNXR24844_i | ATP + a tRNA precursor + 2 CTP(3-) <=> 3 diphosphate(3-) + a tRNA containing a 3' CCA end | intracellular | 2.7.7.72 | MetaCyc_GHZZ_197_MONOMER | -
MNXR14612_i | diphosphate(3-) + RNA <=> RNA + ribonucleoside triphosphate | intracellular | 2.7.7.48, 2.7.7.6 | MetaCyc_GHZZ_194_MONOMER or MetaCyc_GHZZ_375_MONOMER or MetaCyc_GHZZ_734_MONOMER or MetaCyc_GHZZ_735_MONOMER | -
MNXR61660_i | RNA + H2O <=> a 3' phosphooligonucleotide + nucleoside 3'-phosphate | intracellular | 3.1.27.1, 3.1.27.5 | MetaCyc_GHZZ_827_MONOMER or MetaCyc_GHZZ_482_MONOMER | -
MNXR17217_i | RNA + ribonucleoside diphosphate <=> RNA + phosphate | intracellular | 2.7.7.56, 2.7.7.8 | MetaCyc_GHZZ_425_MONOMER | -
ATP:nucleoside-diphosphate phosphotransferase | H(+) + ATP + ribonucleoside diphosphate <=> ribonucleoside triphosphate + ADP | intracellular | 2.7.4.6 | MetaCyc_GHZZ_354_MONOMER | -
Deoxynucleoside triphosphate:DNA deoxynucleotidyltransferase | 2'-deoxyribonucleoside triphosphate + DNA <=> diphosphate(3-) + DNA | intracellular | 2.7.7.31, 2.7.7.49, 2.7.7.7 | MetaCyc_GHZZ_2_MONOMER or MetaCyc_GHZZ_85_MONOMER or MetaCyc_GHZZ_137_MONOMER or MetaCyc_GHZZ_215_MONOMER or MetaCyc_GHZZ_374_MONOMER or MetaCyc_GHZZ_430_MONOMER or MetaCyc_GHZZ_727_MONOMER | -
MNXR61634_i | H2O + DNA <=> DNA + a nucleoside monophosphate | intracellular | 3.1.11.1 | MetaCyc_GHZZ_845_MONOMER | -
MNXR61637_i | H2O + single-stranded DNA <=> a single-stranded oligodeoxyribonucleotide + a nucleoside monophosphate | intracellular | 3.1.11.6 | MetaCyc_GHZZ_443_MONOMER or MetaCyc_GHZZ_694_MONOMER | -
MNXR36848_i | a nucleoside monophosphate <=> RNase II degradation substrate mRNA | intracellular | 3.1.13.1 | MetaCyc_GHZZ_482_MONOMER or MetaCyc_GHZZ_827_MONOMER | -
MNXR38004_i | a nucleoside monophosphate <=> mutated tRNA | intracellular | 3.1.13.1 | MetaCyc_GHZZ_827_MONOMER | -
MNXR37998_i | a tRNA precursor with a 5' extension and a long 3' trailer <=> a tRNA precursor with a 5' extension and a short 3' extension + a nucleoside monophosphate | intracellular | 3.1.13.1 | MetaCyc_GHZZ_482_MONOMER or MetaCyc_GHZZ_827_MONOMER | -
MNXR37999_i | ribonucleoside diphosphate + a tRNA precursor with a 5' extension <=> a tRNA precursor with a 5' extension and a short 3' extension + phosphate | intracellular | 2.7.7.56 | - | -
MNXR38001_i | a tRNA precursor with a 5' extension and a short 3' extension <=> a tRNA precursor with a 5' extension + a nucleoside monophosphate | intracellular | 3.1.13.5 | MetaCyc_GHZZ_482_MONOMER | -
MNXR37944_i | a tRNA precursor with a 5' extension and a long 3' trailer <=> a tRNA precursor with a 5' extension + a nucleoside monophosphate | intracellular | 3.1.13.1 | MetaCyc_GHZZ_827_MONOMER | -
MNXR24308_i | a tRNA precursor with a 5' extension <=> a single-stranded RNA + an uncharged tRNA | intracellular | 3.1.26.5 | MetaCyc_GHZZ_482_MONOMER or MetaCyc_GHZZ_939_MONOMER | -
MNXR19665_i | a tRNA precursor with a 5' extension and a short 3' extension <=> a single-stranded RNA + a tRNA precursor with a short 3' extension | intracellular | 3.1.26.5 | MetaCyc_GHZZ_482_MONOMER or MetaCyc_GHZZ_939_MONOMER | -
MNXR19661_i | RNase E degradation substrate mRNA <=> a single-stranded RNA | intracellular | 3.1.26.12 | MetaCyc_GHZZ_482_MONOMER | -
MNXR24321_i | RNase E mRNA processing substrate <=> RNase E processing product mRNA + a single-stranded RNA | intracellular | 3.1.26.12 | MetaCyc_GHZZ_482_MONOMER | -
MNXR24322_i | 5S rRNA + 2 a single-stranded RNA <=> 9S rRNA | intracellular | 3.1.26.12 | MetaCyc_GHZZ_482_MONOMER | -
MNXR24323_i | RNase G degradation substrate mRNA <=> 2 a single-stranded RNA | intracellular | 3.1.26.12 | MetaCyc_GHZZ_482_MONOMER | -
MNXR19663_i | RNase III mRNA processing substrate <=> RNase III processing product mRNA + 2 a single-stranded RNA | intracellular | 3.1.26.3 | MetaCyc_GHZZ_482_MONOMER or MetaCyc_GHZZ_565_MONOMER | -
MNXR38002_i | a tRNA precursor with a short 3' extension <=> an uncharged tRNA + a nucleoside monophosphate | intracellular | 3.1.13.5 | MetaCyc_GHZZ_482_MONOMER | -
MNXR38000_i | ribonucleoside diphosphate + an uncharged tRNA <=> a tRNA precursor with a short 3' extension + phosphate | intracellular | 2.7.7.56 | - | -
MNXR61655_i | H2O + a RNA-DNA hybrid <=> DNA + a nucleoside monophosphate | intracellular | 3.1.26.4 | MetaCyc_GHZZ_351_MONOMER | -
5'-ribonucleotide phosphohydrolase | H2O + a nucleoside monophosphate <=> ribonucleoside + phosphate | intracellular | 3.1.3.31, 3.1.3.5 | MetaCyc_GHZZ_614_MONOMER | -
RXN0-7023 | RNase R degradation substrate RNA: + H2O <=> a nucleoside monophosphate + a diribonucleotide: | intracellular | - | MetaCyc_GHZZ_485_MONOMER | -
MNXR36846_i | DNA <=> DNA + a nucleoside monophosphate | intracellular | 3.1.11.2 | MetaCyc_GHZZ_891_MONOMER | -
MNXR61639_i | H2O + oligonucleotide <=> a nucleoside monophosphate | intracellular | 3.1.13.3 | MetaCyc_GHZZ_117_MONOMER | -
MNXR36914_i | DNA + 2,6-diamino-5-formamido-4-hydroxypyrimidine <=> a DNA containing ring-opened 7-methylguanine + H2O | intracellular | 3.2.2.23 | MetaCyc_GHZZ_313_MONOMER | -
MNXR61938_i | DNA + NAD(+) + (deoxynucleotides)(m) <=> AMP + beta-nicotinamide D-ribonucleotide + (deoxynucleotides)(m) | intracellular | 6.5.1.2 | MetaCyc_GHZZ_266_MONOMER | -
MNXR24313_i | a polycistronic tRNA precursor <=> a tRNA precursor with a 5' extension and a short 3' extension + a polycistronic tRNA precursor | intracellular | 3.1.26.12 | MetaCyc_GHZZ_482_MONOMER | -
MNXR24306_i | a polycistronic tRNA precursor <=> a polycistronic tRNA precursor + a tRNA precursor with a 5' extension and a long 3' trailer | intracellular | 3.1.26.12 | MetaCyc_GHZZ_482_MONOMER | -
MNXR62071_i | ATP + messenger RNA <=> diphosphate(3-) + messenger RNA | intracellular | 2.7.7.19 | MetaCyc_GHZZ_442_MONOMER | -
MNXR20784_i | H(+) + canavaninosuccinate + diphosphate(3-) + AMP <=> O-ureidohomoserine + ATP + L-aspartate(1-) | intracellular | 6.3.4.5 | MetaCyc_GHZZ_155_MONOMER | -
MNXR9881_i | 2 H2O + CTP(3-) <=> H(+) + 2 H(+) + CMP + 2 phosphate | intracellular | 3.6.1.5 | - | -
acyl-[acyl-carrier-protein]:NAD+ oxidoreductase | H(+) + NADH(2-) + a trans-2-enoyl-[acyl-carrier protein] <=> NAD(+) + acyl-[acyl-carrier protein] | intracellular | 1.3.1.9 | MetaCyc_GHZZ_599_MONOMER | -
MNXR61508_i | CO(2) + a 3-oxoacyl-[acp] + holo-[acyl-carrier protein] <=> a malonyl-[acp] + acyl-[acyl-carrier protein] | intracellular | 2.3.1.41 | MetaCyc_GHZZ_445_MONOMER or MetaCyc_GHZZ_520_MONOMER or MetaCyc_GHZZ_899_MONOMER | -
MNXR64084_i | a cis-delta15-C34:1-[acp] + a malonyl-[acp] <=> a cis-delta17-3-oxo-C36:1-[acp] + CO(2) + holo-[acyl-carrier protein] | intracellular | 2.3.1.41 | MetaCyc_GHZZ_445_MONOMER or MetaCyc_GHZZ_520_MONOMER or MetaCyc_GHZZ_899_MONOMER | -
MNXR36837_i | CO(2) + a 3-oxoacyl-[acp] + holo-[acyl-carrier protein] <=> a 2,3,4-saturated fatty acyl-[acp] + a malonyl-[acp] | intracellular | 2.3.1.41 | MetaCyc_GHZZ_445_MONOMER or MetaCyc_GHZZ_520_MONOMER or MetaCyc_GHZZ_899_MONOMER | -
MNXR20330_i | H(+) + NADH(2-) + a trans-2-enoyl-[acyl-carrier protein] <=> a 2,3,4-saturated fatty acyl-[acp] + NAD(+) | intracellular | 1.3.1.9 | MetaCyc_GHZZ_599_MONOMER | -
MNXR20331_i | H(+) + a trans-2-enoyl-[acyl-carrier protein] + NADPH <=> NADP(+) + a 2,3,4-saturated fatty acyl-[acp] | intracellular | 1.3.1.10 | - | -
MNXR23954_i | H(+) + NADH(2-) + a trans hexadecenoyl-[acp] <=> a palmitoyl-[acp] + NAD(+) | intracellular | 1.3.1.9 | MetaCyc_GHZZ_599_MONOMER | -
MNXR38007_i | 1-palmitoyl-sn-glycerol 3-phosphate + a palmitoyl-[acp] <=> dipalmitoyl phosphatidate + holo-[acyl-carrier protein] | intracellular | 2.3.1.51 | MetaCyc_GHZZ_449_MONOMER | -
MNXR64009_i | a cis-delta17-C36:1-[acp] + a malonyl-[acp] <=> a cis-delta19-3-oxo-C38:1-[acp] + CO(2) + holo-[acyl-carrier protein] | intracellular | 2.3.1.41 | MetaCyc_GHZZ_445_MONOMER or MetaCyc_GHZZ_520_MONOMER or MetaCyc_GHZZ_899_MONOMER | -
MNXR64020_i | a cis-delta11-3-oxo-C30:1-[acp] + CO(2) + holo-[acyl-carrier protein] <=> a cis-delta9-C28:1-[acp] + a malonyl-[acp] | intracellular | 2.3.1.41 | MetaCyc_GHZZ_445_MONOMER or MetaCyc_GHZZ_520_MONOMER or MetaCyc_GHZZ_899_MONOMER | -